# Methane metabolism - Klebsiella pneumoniae subsp. pneumoniae ATCC 43816 KPPR1
KEGG pathway kpt00680
Organism: Klebsiella pneumoniae subsp. pneumoniae ATCC 43816 KPPR1 (Prokaryotes > Bacteria > Enterobacteria > Klebsiella)
Genes are placed on KEGG's reference pathway by orthology. The organism may not use every step.
Class: Metabolism > Energy metabolism

## Serine biosynthesis, glycerate-3P => serine (module M00020, complete in this genome)
Step 1: 3-Phospho-D-glycerate => 3-Phosphonooxypyruvate. 3-Phospho-D-glycerate + NAD+ <=> 3-Phosphonooxypyruvate + NADH + H+ (R01513, EC 1.1.1.95). Catalysed by D-3-phosphoglycerate dehydrogenase / 2-oxoglutarate reductase: gyaR (VK055_0864), VK055_1897, VK055_2302, serA (VK055_4135).
Step 2: 3-Phosphonooxypyruvate => O-Phospho-L-serine. O-Phospho-L-serine + 2-Oxoglutarate <=> 3-Phosphonooxypyruvate + L-Glutamate (R04173, EC 2.6.1.52). Catalysed by phosphoserine aminotransferase: serC (VK055_1549).
Step 3: O-Phospho-L-serine => L-Serine. O-Phospho-L-serine + H2O <=> L-Serine + Orthophosphate (R00582, EC 3.1.3.3). Catalysed by phosphoserine phosphatase: serB (VK055_2588).

## Formaldehyde assimilation, serine pathway (module M00346, partly present)
Step 1: Glycine => L-Serine. 5,10-Methylenetetrahydrofolate + Glycine + H2O <=> Tetrahydrofolate + L-Serine (R00945, EC 2.1.2.1). Catalysed by glycine hydroxymethyltransferase: glyA (VK055_4625).
Step 2: L-Serine => Hydroxypyruvate. Reaction R00588. No gene is listed for this step.
Step 3: Hydroxypyruvate => D-Glycerate. Reaction R01388. No gene is listed for this step.
Step 4: D-Glycerate => 2-Phospho-D-glycerate. D-Glycerate + ATP <=> 2-Phospho-D-glycerate + ADP (R08572, EC 2.7.1.165). Catalysed by glycerate 2-kinase: VK055_1198.
Step 5: 2-Phospho-D-glycerate <=> Phosphoenolpyruvate. 2-Phospho-D-glycerate <=> Phosphoenolpyruvate + H2O (R00658, EC 4.2.1.11). Catalysed by enolase 1/2/3: eno (VK055_4391).
Step 6: Phosphoenolpyruvate => Oxaloacetate. Orthophosphate + Oxaloacetate <=> H2O + Phosphoenolpyruvate + CO2 (R00345, EC 4.1.1.31). Catalysed by phosphoenolpyruvate carboxylase: ppc (VK055_3231).
Step 7: Oxaloacetate => (S)-Malate. (S)-Malate + NAD+ <=> Oxaloacetate + NADH + H+ (R00342, EC 1.1.1.37). Catalysed by malate dehydrogenase: mdh (VK055_3833).
Step 8: (S)-Malate => L-Malyl-CoA. Reaction R01256. No gene is listed for this step.
Step 9: L-Malyl-CoA => Glyoxylate. Reaction R00473. No gene is listed for this step.
Step 10: Glyoxylate => Glycine. Reaction R00588. No gene is listed for this step.

## Formaldehyde assimilation, xylulose monophosphate pathway (module M00344, partly present)
Step 1: Formaldehyde => Glycerone. Reaction R01440. No gene is listed for this step.
Step 2: Glycerone => Glycerone phosphate. Reaction R01011. No gene is listed for this step.
Step 3: Glycerone phosphate <=> D-Fructose 1,6-bisphosphate. D-Fructose 1,6-bisphosphate <=> Glycerone phosphate + D-Glyceraldehyde 3-phosphate (R01068, EC 4.1.2.13). Catalysed by fructose-bisphosphate aldolase, class II: fba (VK055_2206), fbaA (VK055_4128); fructose-bisphosphate aldolase, class I: VK055_4977.
Step 4: D-Fructose 1,6-bisphosphate => D-Fructose 6-phosphate. D-Fructose 1,6-bisphosphate + H2O <=> D-Fructose 6-phosphate + Orthophosphate (R00762, EC 3.1.3.11). Catalysed by fructose-1,6-bisphosphatase II: glpX (VK055_3467); fructose-1,6-bisphosphatase I: VK055_2839.

## Further reactions
  Acetate <=> Acetyl phosphate. ATP + Acetate <=> ADP + Acetyl phosphate (R00315, EC 2.7.2.1). Catalysed by acetate kinase: ackA3 (VK055_4828).
  Acetyl phosphate <=> Acetyl-CoA. Acetyl-CoA + Orthophosphate <=> CoA + Acetyl phosphate (R00230, EC 2.3.1.8). Catalysed by phosphate acetyltransferase: pta2 (VK055_4827).
  Acetate <=> Acetyl-CoA. ATP + Acetate + CoA <=> AMP + Diphosphate + Acetyl-CoA (R00235, EC 6.2.1.1). Catalysed by acetyl-CoA synthetase: acs (VK055_2990).
  (2R)-3-Sulfolactate => 3-Sulfopyruvate. (2R)-3-Sulfolactate + NAD+ <=> 3-Sulfopyruvate + NADH + H+ (R07136, EC 1.1.1.37). Catalysed by malate dehydrogenase: mdh.
  D-Fructose 6-phosphate => D-Fructose 1,6-bisphosphate. ATP + D-Fructose 6-phosphate <=> ADP + D-Fructose 1,6-bisphosphate (R00756, EC 2.7.1.11). Catalysed by 6-phosphofructokinase 1: pfkA (VK055_3254); 6-phosphofructokinase 2: VK055_0273.
  L-Serine => 5,10-Methylenetetrahydromethanopterin. L-Serine + 5,6,7,8-Tetrahydromethanopterin <=> 5,10-Methylenetetrahydromethanopterin + Glycine + H2O (R09099, EC 2.1.2.1). Catalysed by glycine hydroxymethyltransferase: glyA.
  2-Phospho-D-glycerate <=> 3-Phospho-D-glycerate (R01518, EC 5.4.2.11, 5.4.2.12). Catalysed by 2,3-bisphosphoglycerate-dependent phosphoglycerate mutase: gpmA (VK055_1767); 2,3-bisphosphoglycerate-independent phosphoglycerate mutase: gpmI (VK055_3514); 2,3-bisphosphoglycerate-dependent phosphoglycerate mutase: ytjC (VK055_2580).
  Formate => CO2. Formate + NAD+ <=> H+ + CO2 + NADH (R00519, EC 1.17.1.9). Catalysed by formate dehydrogenase major subunit: VK055_3281, VK055_3282; formate dehydrogenase iron-sulfur subunit: fdxH (VK055_3283); formate dehydrogenase subunit gamma: VK055_3284.
  CO2 => Formate. CO2 + Hydrogen <=> Formate (R12754, EC 1.17.98.5). Catalysed by formate dehydrogenase (hydrogenase) / hydrogen-dependent carbon dioxide reductase: VK055_0372, VK055_2985, VK055_2986.
  Pyruvate => Phosphoenolpyruvate. ATP + Pyruvate + H2O <=> AMP + Phosphoenolpyruvate + Orthophosphate (R00199, EC 2.7.9.2). Catalysed by pyruvate, water dikinase: ppsA (VK055_0297).
  S-(Hydroxymethyl)glutathione => S-Formylglutathione. S-(Hydroxymethyl)glutathione + NAD+ <=> S-Formylglutathione + NADH + H+ (R06983, EC 1.1.1.284). Catalysed by S-(hydroxymethyl)glutathione dehydrogenase / alcohol dehydrogenase: VK055_0526.
  S-Formylglutathione => Formate. S-Formylglutathione + H2O <=> Formate + Glutathione (R00527, EC 3.1.2.12). Catalysed by S-formylglutathione hydrolase: fghA (VK055_4931).

## Modules complete in this genome
  Serine biosynthesis, glycerate-3P => serine (M00020)
